One subsystem of Path2Models BMID000000141206, a genome-scale metabolic model of Bacillus subtilis subsp. spizizenii (strain ATCC 23059 / NRRL B-14472 / W23): 1 reaction and 1 gene.
The model assigns no subsystems; reactions are grouped by the KEGG pathway of their KEGG reaction, so a group may be only a fragment of its pathway. Arrows are two-way because the pipeline did not curate directions.

- H(+) + GDP-alpha-D-mannose + Dolichyl phosphate <=> Dolichyl phosphate D-mannose + GDP(2-) in the intracellular. GDPmannose:dolichyl-phosphate O-beta-D-mannosyltransferase (EC 2.4.1.83), encoded by BSUW23_06605. KEGG R01009.

Subsystem: N-Glycan biosynthesis